One subsystem of AGORA2 Escherichia coli PA47, a genome-scale metabolic model of Escherichia coli PA47, version 2.01: 20 reactions and 22 genes.

1. Methyltransferase, EC 2.1.1.-
   5 Methyltetrahydropteroyltri L glutamate + S-Adenosyl-L-homocysteine + H+ <-> S-Adenosyl-L-methionine + Tetrahydropteroyltri L glutamate  (cytosol)
   Genes: BC45_RS03045
   MetaNetX MNXR29256

2. S-adenosylhomocysteine nucleosidase reversible, EC 3.2.2.9
   S-Adenosyl-L-homocysteine + H2O <-> Adenine + S-Ribosyl-L-homocysteine  (cytosol)
   Genes: BC45_RS22375 and BC45_RS22375
   MetaNetX MNXR579

3. S-ribosylhomocysteine cleavage enzyme, EC 4.4.1.21
   S-Ribosyl-L-homocysteine -> 4,5-dihydroxy-2,3-pentanedione + L-homocysteine  (cytosol)
   Genes: BC45_RS08460
   MetaNetX MNXR4623

4. Cystathionine Beta-Synthase, EC 4.2.1.22
   L-homocysteine + L-serine -> L-cystathionine + H2O  (cytosol)
   Genes: 1005512.3.3162_5.peg or 1005512.3.3168_7.peg
   Rhea 10115; KEGG R01290; MetaNetX MNXR97019

5. cystathionine b-lyase, EC 4.4.1.8
   L-cystathionine + H2O -> L-homocysteine + Ammonium + Pyruvate  (cytosol)
   Genes: BC45_RS07090
   MetaNetX MNXR93712

6. Methionine Synthase, EC 2.1.1.13
   5-Methyltetrahydrofolate + L-homocysteine -> H+ + L-methionine + 5,6,7,8-Tetrahydrofolate  (cytosol)
   Genes: 1005512.3.4737.peg
   Rhea 11175; KEGG R00946; MetaNetX MNXR101481

7. Methionine Adenosyltransferase, EC 2.5.1.6
   ATP + H2O + L-methionine -> S-Adenosyl-L-methionine + phosphate + Diphosphate  (cytosol)
   Genes: BC45_RS01580
   Rhea 21083; KEGG R00177; MetaNetX MNXR101407

8. L-methionine-S-oxide reductase, reversible, EC 1.8.4.13, 1.8.4.14
   L-Methionine Sulfoxide + Reduced thioredoxin <-> H2O + L-methionine + Oxidized thioredoxin  (cytosol)
   Genes: BC45_RS00910
   MetaNetX MNXR83306

9. cysteine synthase (Thiosulfate), EC 2.5.1.47
   O-Acetyl-L-serine + Reduced thioredoxin + thiosulfate(2-) <-> Acetate + L-cysteine + H+ + Sulfite + Oxidized thioredoxin  (cytosol)
   Genes: BC45_RS09605
   MetaNetX MNXR82091

10. Cysteine Desulfhydrase, EC 4.4.1.1
   L-cysteine + H2O -> Hydrogen sulfide + Ammonium + Pyruvate  (cytosol)
   Genes: BC45_RS07090
   MetaNetX MNXR82085

11. cysteine synthase, EC 2.5.1.47
   O-Acetyl-L-serine + Hydrogen sulfide -> Acetate + L-cysteine + H+  (cytosol)
   Genes: 1005512.3.3162_5.peg or 1005512.3.3168_7.peg
   MetaNetX MNXR30965

12. O-Acetyl-L-homoserine succinate-lyase (adding cysteine), EC 2.5.1.48
   O-Acetyl-L-homoserine + L-cysteine -> Acetate + L-cystathionine + H+  (cytosol)
   Genes: 1005512.3.4004.peg
   MetaNetX MNXR79604

13. O-succinylhomoserine lyase reversible, EC 4.2.99.9
   L-cysteine + O-Succinyl-L-homoserine <-> L-cystathionine + H+ + Succinate  (cytosol)
   Genes: BC45_RS05670
   MetaNetX MNXR15065

14. O-succinylhomoserine lyase (elimination), reversible, EC 4.2.99.9
   H2O + O-Succinyl-L-homoserine <-> 2-Oxobutanoate + H+ + Ammonium + Succinate  (cytosol)
   Genes: BC45_RS05670
   MetaNetX MNXR84197

15. 5 methyltetrahydropteroyltriglutamate homocysteine S methyltransferase, EC 2.1.1.14
   5 Methyltetrahydropteroyltri L glutamate + L-homocysteine -> L-methionine + Tetrahydropteroyltri L glutamate  (cytosol)
   Genes: 1005512.3.4569_18.peg
   MetaNetX MNXR7613

16. homoserine O-succinyltransferase, EC 2.3.1.46
   L-homoserine + Succinyl-CoA -> CoA + O-Succinyl-L-homoserine  (cytosol)
   Genes: 1005512.3.4731.peg
   MetaNetX MNXR3051

17. RE3009C
   Phosphoadenosine phosphosulfate + Reduced thioredoxin -> 2 H+ + adenosine 3,5-bismonophosphate(4-) + Sulfite + Oxidized thioredoxin  (cytosol)
   Genes: unknown gene and BC45_RS08115
   MetaNetX MNXR83571

18. Serine acetyltransferase (EC 2.3.1.30)
   Acetyl-CoA + L-serine -> O-Acetyl-L-serine + CoA  (cytosol)
   Genes: 1005512.3.2488_1.peg or 1005512.3.4252_1.peg or 1005512.3.574_4.peg
   MetaNetX MNXR4808

19. 2-keto-4-methylthiobutyrate transamination, EC 2.6.1.5, 2.6.1.57
   2-keto-4-methylthiobutyrate + L-glutamate -> 2-Oxoglutarate + L-methionine  (cytosol)
   Genes: BC45_RS20120
   KEGG R07396; MetaNetX MNXR95923

20. L-Serine Ammonia-Lyase Ec:4.3.1.17
   L-serine -> Ammonium + Pyruvate  (cytosol)
   Genes: (BC45_RS06590 or BC45_RS13240 or BC45_RS07925) and (BC45_RS06590 or BC45_RS13240 or BC45_RS07925)
   MetaNetX MNXR84190

Subsystem: Methionine and cysteine metabolism